Lactobacillus fermentum strain NCC2970 (Tjmoutinho/Lactobacillus): Fatty acid elongation
Organism: Limosilactobacillus fermentum
14 reactions and 4 genes.
The model file names no subsystems; reactions are grouped by the subsystem or pathway that their identifiers have in BiGG, VMH, KEGG or MetaCyc, so a group may be only a fragment of its pathway.

- NAD + (S)-3-Hydroxyhexadecanoyl-CoA <-> NADH + H+ + 3-Oxopalmitoyl-CoA in the cytosol. (S)-3-Hydroxyhexadecanoyl-CoA:NAD+ oxidoreductase (EC 1.1.1.211, 1.1.1.35), encoded by 1613__SBML_DOTpSBML_DOT__peg_._20 or 1613__SBML_DOTpSBML_DOT__peg_._20.
- Acetyl-CoA + Myristoyl-CoA <-> CoA + 3-Oxopalmitoyl-CoA in the cytosol. myristoyl-CoA:acetylCoA C-myristoyltransferase (EC 2.3.1.155, 2.3.1.16), encoded by 1613__SBML_DOTpSBML_DOT__peg_._10 or 1613__SBML_DOTpSBML_DOT__peg_._1963.
- Acetyl-CoA + Hexanoyl-CoA <-> CoA + 3-Oxooctanoyl-CoA in the cytosol. Hexanoyl-CoA:acetyl-CoA C-acyltransferase (EC 2.3.1.16), encoded by 1613__SBML_DOTpSBML_DOT__peg_._10 or 1613__SBML_DOTpSBML_DOT__peg_._1963.
- NAD + (S)-Hydroxyoctanoyl-CoA <-> NADH + H+ + 3-Oxooctanoyl-CoA in the cytosol. (S)-Hydroxyoctanoyl-CoA:NAD+ oxidoreductase (EC 1.1.1.211, 1.1.1.35), encoded by 1613__SBML_DOTpSBML_DOT__peg_._20 or 1613__SBML_DOTpSBML_DOT__peg_._20.
- NAD + (S)-3-Hydroxytetradecanoyl-CoA <-> NADH + H+ + 3-Oxotetradecanoyl-CoA in the cytosol. (S)-3-Hydroxytetradecanoyl-CoA:NAD+ oxidoreductase (EC 1.1.1.211, 1.1.1.35), encoded by 1613__SBML_DOTpSBML_DOT__peg_._20 or 1613__SBML_DOTpSBML_DOT__peg_._20.
- Acetyl-CoA + Lauroyl-CoA <-> CoA + 3-Oxotetradecanoyl-CoA in the cytosol. Lauroyl-CoA:acetyl-CoA C-acyltransferase (EC 2.3.1.16), encoded by 1613__SBML_DOTpSBML_DOT__peg_._10 or 1613__SBML_DOTpSBML_DOT__peg_._1963.
- NAD + (S)-Hydroxydecanoyl-CoA <-> NADH + H+ + 3-Oxodecanoyl-CoA in the cytosol. (S)-Hydroxydecanoyl-CoA:NAD+ oxidoreductase (EC 1.1.1.211, 1.1.1.35), encoded by 1613__SBML_DOTpSBML_DOT__peg_._20 or 1613__SBML_DOTpSBML_DOT__peg_._20.
- Acetyl-CoA + Octanoyl-CoA <-> CoA + 3-Oxodecanoyl-CoA in the cytosol. Octanoyl-CoA:acetyl-CoA C-acyltransferase (EC 2.3.1.16), encoded by 1613__SBML_DOTpSBML_DOT__peg_._10 or 1613__SBML_DOTpSBML_DOT__peg_._1963.
- Acetyl-CoA + Decanoyl-CoA <-> CoA + 3-Oxododecanoyl-CoA in the cytosol. Decanoyl-CoA:acetyl-CoA C-acyltransferase (EC 2.3.1.16), encoded by 1613__SBML_DOTpSBML_DOT__peg_._10 or 1613__SBML_DOTpSBML_DOT__peg_._1963.
- NAD + (S)-3-Hydroxydodecanoyl-CoA <-> NADH + H+ + 3-Oxododecanoyl-CoA in the cytosol. (S)-3-Hydroxydodecanoyl-CoA:NAD+ oxidoreductase (EC 1.1.1.211, 1.1.1.35), encoded by 1613__SBML_DOTpSBML_DOT__peg_._20 or 1613__SBML_DOTpSBML_DOT__peg_._20.
- NAD + (S)-3-Hydroxyacyl-CoA <-> NADH + H+ + 3-Oxoacyl-CoA in the cytosol. (3S)-3-Hydroxyacyl-CoA:NAD+ oxidoreductase (EC 1.1.1.-, 1.1.1.211, 1.1.1.35), encoded by 1613__SBML_DOTpSBML_DOT__peg_._20.
- NAD + (S)-Hydroxyhexanoyl-CoA <-> NADH + H+ + 3-Oxohexanoyl-CoA in the cytosol. (S)-Hydroxyhexanoyl-CoA:NAD+ oxidoreductase (EC 1.1.1.211, 1.1.1.35), encoded by 1613__SBML_DOTpSBML_DOT__peg_._20 or 1613__SBML_DOTpSBML_DOT__peg_._20.
- Acetyl-CoA + Butyryl-CoA <-> CoA + 3-Oxohexanoyl-CoA in the cytosol. butanoyl-CoA:acetyl-CoA C-butanoyltransferase (EC 2.3.1.16, 2.3.1.9), encoded by (1613__SBML_DOTpSBML_DOT__peg_._10 or 1613__SBML_DOTpSBML_DOT__peg_._1963) or (1613__SBML_DOTpSBML_DOT__peg_._10 or 1613__SBML_DOTpSBML_DOT__peg_._1963).
- H2O + Palmitoyl-CoA <-> CoA + H+ + Palmitate in the cytosol. Palmitoyl-CoA hydrolase (EC 3.1.2.2, 3.1.2.22), encoded by 1613__SBML_DOTpSBML_DOT__peg_._682.

Genes: 1613__SBML_DOTpSBML_DOT__peg_._20, 1613__SBML_DOTpSBML_DOT__peg_._10, 1613__SBML_DOTpSBML_DOT__peg_._1963, 1613__SBML_DOTpSBML_DOT__peg_._682